Path2Models BMID000000142660: Chloroalkane and chloroalkene degradation
Organism: Paenibacillus polymyxa M1
3 reactions and 3 genes.
The model assigns no subsystems; reactions are grouped by the KEGG pathway of their KEGG reaction, so a group may be only a fragment of its pathway. Arrows are two-way because the pipeline did not curate directions.

1. trans-3-Chloro-2-propene-1-ol:NAD+ oxidoreductase (MNXR15972_i), EC 1.1.1.1
   H(+) + NADH(2-) + trans-3-Chloroallyl aldehyde ⇌ 3-chloroprop-2-en-1-ol + NAD(+)  (intracellular)
   Genes: PPM_0308 or PPM_3064

2. cis-3-chloro-2-propene-1-ol:NAD+ oxidoreductase (MNXR15973_i), EC 1.1.1.1
   H(+) + NADH(2-) + cis-3-Chloroallyl aldehyde ⇌ cis-3-chloroprop-2-en-1-ol + NAD(+)  (intracellular)
   Genes: PPM_0308 or PPM_3064

3. Chloroacetic acid halidohydrolase (MNXR9912_i), EC 3.8.1.10, 3.8.1.2, 3.8.1.3, 3.8.1.9
   H(+) + glycolate + Cl(-) ⇌ chloroacetate + H2O  (intracellular)
   Genes: PPM_2297